Xylella fastidiosa 9a5c SEED model (ModelSEED/ProjectNotebooks): Branched-Chain Amino Acid Biosynthesis
Organism: Xylella fastidiosa 9a5c
13 reactions and 9 genes.

- NAD + 3-Isopropylmalate <=> NADH + H+ + 2-isopropyl-3-oxosuccinate in the cytosol. 3-Isopropylmalate:NAD+ oxidoreductase (EC 1.1.1.85), encoded by peg.2358.
- NADP + 2,3-Dihydroxy-3-methylvalerate <=> NADPH + H+ + (R)-3-Hydroxy-3-methyl-2-oxopentanoate in the cytosol. (R)-2,3-Dihydroxy-3-methylpentanoate:NADP+ oxidoreductase (EC 1.1.1.86), encoded by peg.1815.
- 2-Aceto-2-hydroxybutanoate <=> (R)-3-Hydroxy-3-methyl-2-oxopentanoate in the cytosol. (S)-2-Aceto-2-hydroxybutanoate:NADP+ oxidoreductase (isomerizing) (EC 1.1.1.86), encoded by peg.1815.
- ALCTT <=> 2-Oxo-3-hydroxyisovalerate in the cytosol. 2-Acetolactate methylmutase (EC 5.4.99.3), encoded by peg.1815.
- NADP + 2,3-Dihydroxy-isovalerate <=> NADPH + H+ + 2-Oxo-3-hydroxyisovalerate in the cytosol. (R)-2,3-Dihydroxy-3-methylbutanoate:NADP+ oxidoreductase (EC 1.1.1.86), encoded by peg.1815.
- L-Threonine => NH3 + 2-Oxobutyrate in the cytosol. L-threonine ammonia-lyase (EC 4.3.1.19), encoded by peg.1812.
- 2-Oxobutyrate + 2-Hydroxyethyl-ThPP <=> TPP + 2-Aceto-2-hydroxybutanoate in the cytosol. (S)-2-Aceto-2-hydroxybutanoate pyruvate-lyase (carboxylating) (EC 2.2.1.6), encoded by peg.1813 and peg.1814.
- TPP + ALCTT <=> Pyruvate + 2-Hydroxyethyl-ThPP in the cytosol. 2-Acetolactate pyruvate-lyase (carboxylating) (EC 2.2.1.6), encoded by peg.1813 and peg.1814.
- 3-Isopropylmalate <=> H2O + 2-Isopropylmaleate in the cytosol. 3-Isopropylmalate hydro-lyase (EC 4.2.1.33), encoded by peg.2360 and peg.2361.
- 2-Isopropylmalate <=> H2O + 2-Isopropylmaleate in the cytosol. 2-Isopropylmalate hydro-lyase (EC 4.2.1.33), encoded by peg.2360 and peg.2361.
- 2,3-Dihydroxy-isovalerate => H2O + 3-Methyl-2-oxobutanoate in the cytosol. 2,3-Dihydroxy-3-methylbutanoate hydro-lyase (EC 4.2.1.9), encoded by peg.99.
- H2O + Acetyl-CoA + 3-Methyl-2-oxobutanoate => CoA + H+ + 2-Isopropylmalate in the cytosol. 3-Carboxy-3-hydroxy-4-methylpentanoate 3-methyl-2-oxobutanoate-lyase (EC 2.3.3.13), encoded by peg.1811.
- 2,3-Dihydroxy-3-methylvalerate => H2O + 3MOP in the cytosol. (R)-2,3-Dihydroxy-3-methylpentanoate hydro-lyase (EC 4.2.1.9), encoded by peg.99.